One subsystem of P3_B5 (Mvgnu/glyclact), a genome-scale metabolic model of an organism or community that the file does not name: 6 reactions and 23 genes.
The model file names no subsystems; reactions are grouped by the subsystem or pathway that their identifiers have in BiGG, VMH, KEGG or MetaCyc, so a group may be only a fragment of its pathway.

1. FMN reductase  NADPH dependent
   FMN C17H19N4O9P + H+ + Nicotinamide adenine dinucleotide phosphate - reduced => Flavin mononucleotide reduced C17H21N4O9P + Nicotinamide adenine dinucleotide phosphate  (cytosol)
   Genes: LMKPPEFF_02956

2. Heme O synthase, EC 2.5.1.-
   Farnesyl diphosphate + H2O + Protoheme => Heme O C49H56FeN4O5 + Diphosphate  (cytosol)
   Genes: LMKPPEFF_00646

3. Menaquinol oxidase  71 protons
   2 H+ [cytosol] + Menaquinol 7 [cytosol] + 0.5 O2 [cytosol] => H2O [cytosol] + 2 H+ [extracellular space] + Menaquinone 7 [cytosol]
   Genes: LMKPPEFF_00605 or (LMKPPEFF_01823 and LMKPPEFF_01824) or (LMKPPEFF_01825 and LMKPPEFF_01826) or (LMKPPEFF_04831 and LMKPPEFF_04832)

4. NADH dehydrogenase  Menaquinone 7  no proton
   H+ + Menaquinone 7 + Nicotinamide adenine dinucleotide - reduced => Menaquinol 7 + Nicotinamide adenine dinucleotide  (cytosol)
   Genes: LMKPPEFF_01323 or LMKPPEFF_03609 or LMKPPEFF_04906 or LMKPPEFF_05586

5. Menauinol oxidase  72 protons
   4 H+ [cytosol] + Menaquinol 7 [cytosol] + 0.5 O2 [cytosol] => H2O [cytosol] + 4 H+ [extracellular space] + Menaquinone 7 [cytosol]
   Genes: LMKPPEFF_03463 and LMKPPEFF_03464 and LMKPPEFF_03465 and LMKPPEFF_03466

6. Nitrate reductase
   2 H+ [cytosol] + Menaquinol 7 [cytosol] + Nitrate [cytosol] => H2O [cytosol] + 2 H+ [extracellular space] + Menaquinone 7 [cytosol] + Nitrite [cytosol]
   Genes: LMKPPEFF_01637 or (LMKPPEFF_01622 and LMKPPEFF_01623) or (LMKPPEFF_01638 and LMKPPEFF_01639 and LMKPPEFF_01640)

Genes: LMKPPEFF_00605, LMKPPEFF_01823, LMKPPEFF_01824, LMKPPEFF_01825, LMKPPEFF_01826, LMKPPEFF_04831, LMKPPEFF_04832, LMKPPEFF_03463, LMKPPEFF_03464, LMKPPEFF_03465, LMKPPEFF_03466, LMKPPEFF_02956, LMKPPEFF_00646, LMKPPEFF_01323, LMKPPEFF_03609, LMKPPEFF_04906, LMKPPEFF_05586, LMKPPEFF_01637, LMKPPEFF_01622, LMKPPEFF_01623, LMKPPEFF_01638, LMKPPEFF_01639, LMKPPEFF_01640

Subsystem: Membrane bioenergetics